Exchange/demand reaction in Escherichia coli EC4448
Subsystem of AGORA2 Escherichia coli EC4448, a genome-scale metabolic model of Escherichia coli EC4448, version 2.01. It holds 575 reactions and 123 genes.

reaction | equation | compartment | EC | gene rule | PMID
DM_atp_c_: Demand for ATP, Cytosolic | ATP + H2O => ADP + H+ + phosphate | cytosol | - | - | -
dreplication: DNA replication | => DNA replication | cytosol | - | ECEC4448_RS25045 and ECEC4448_RS21150 and (WP_000016225.1 or WP_000761774.1 or ECEC4448_RS21390 or WP_000761825.1 or WP_000918827.1 or WP_000833628.1) and unknown gene and (ECEC4448_RS25035 or WP_000072067.1) and ECEC4448_RS17960 and ECEC4448_RS01670 and unknown gene and ECEC4448_RS04330 and ECEC4448_RS26300 and (ECEC4448_RS29465 or WP_000290823.1 or ECEC4448_RS27060 or WP_000126695.1 or WP_001460986.1 or ECEC4448_RS32650 or ECEC4448_RS29045 or ECEC4448_RS00465 or WP_001276128.1) and unknown gene and (ECEC4448_RS25050 or WP_000059116.1) and ECEC4448_RS25640 and unknown gene and (WP_001281251.1 or ECEC4448_RS16595) and unknown gene and ECEC4448_RS08280 and (WP_001295576.1 or ECEC4448_RS10335) and ECEC4448_RS03505 and ECEC4448_RS21220 and unknown genes | -
pbiosynthesis: Protein biosynthesis | => Protein biosynthesis | cytosol | - | (ECEC4448_RS22545 or ECEC4448_RS02490) and ECEC4448_RS12875 and ECEC4448_RS22650 and ECEC4448_RS22640 and ECEC4448_RS22625 and ECEC4448_RS22015 and ECEC4448_RS24405 and ECEC4448_RS21385 and ECEC4448_RS22205 and ECEC4448_RS17915 and ECEC4448_RS22010 and ECEC4448_RS22600 and ECEC4448_RS22590 and ECEC4448_RS22595 and ECEC4448_RS22620 and ECEC4448_RS24410 and ECEC4448_RS06020 and ECEC4448_RS13745 and ECEC4448_RS01690 and ECEC4448_RS08230 and ECEC4448_RS22655 and ECEC4448_RS27810 and ECEC4448_RS22605 and ECEC4448_RS21910 and ECEC4448_RS22560 and ECEC4448_RS22555 and ECEC4448_RS22585 and ECEC4448_RS26575 and ECEC4448_RS18940 and ECEC4448_RS12860 and ECEC4448_RS00860 and ECEC4448_RS22615 and ECEC4448_RS22580 and ECEC4448_RS22885 and unknown gene and ECEC4448_RS22705 and ECEC4448_RS13695 and ECEC4448_RS25055 and (ECEC4448_RS26305 or ECEC4448_RS07525 or ECEC4448_RS02495) and ECEC4448_RS12865 and ECEC4448_RS04340 and ECEC4448_RS06200 and ECEC4448_RS03830 and ECEC4448_RS00845 and unknown gene and ECEC4448_RS19325 and ECEC4448_RS24045 and ECEC4448_RS26580 and ECEC4448_RS18925 and ECEC4448_RS27815 and ECEC4448_RS22520 and unknown gene and ECEC4448_RS12465 and ECEC4448_RS22210 and ECEC4448_RS28100 and ECEC4448_RS15675 and ECEC4448_RS26570 and (ECEC4448_RS22485 or WP_000004459.1) and ECEC4448_RS18445 and ECEC4448_RS22570 and ECEC4448_RS22530 and unknown gene and ECEC4448_RS22700 and ECEC4448_RS22565 and ECEC4448_RS01595 and ECEC4448_RS22540 and ECEC4448_RS27445 and ECEC4448_RS22610 and ECEC4448_RS22630 and ECEC4448_RS22535 and ECEC4448_RS12880 and ECEC4448_RS22575 and ECEC4448_RS27800 and ECEC4448_RS24040 and ECEC4448_RS22645 and ECEC4448_RS22635 and ECEC4448_RS12890 | -
rtranscription: RNA transcription | => RNA transcription | cytosol | - | (ECEC4448_RS21930 or WP_001031058.1) and (WP_000239733.1 or ECEC4448_RS25060) and ECEC4448_RS18930 and ECEC4448_RS22525 and ECEC4448_RS17070 and ECEC4448_RS21340 and ECEC4448_RS26585 and (WP_000437371.1 or ECEC4448_RS21395) and ECEC4448_RS18740 and unknown genes and ECEC4448_RS26590 | -
Boundary reactions, cytosol, leaves the system: 4-Hydroxy-benzyl alcohol; 5-deoxyribose; 5-Methylthio-D-ribose; S-Adenosyl-4-methylthio-2-oxobutanoate; glycolaldehyde; Hydroquinone; Sodium; Biotin; 5-Deoxyadenosine; glycine betaine; KDO(2)-lipid IV(A) with laurate; [ThiS protein].
Boundary reactions, cytosol, both ways: 4,5-dihydroxy-2,3-pentanedione; Produced biomass; 5,6-Dimethylbenzimidazole; Sulfur; Thiocarboxy-[ThiS protein].
Boundary reactions, extracellular space, both ways: 1,5-Diaminopentane; 1-hydroxy S-ibuprofen; 1-hydroxy S-ibuprofen-glucuronide; 1-OH-midazolam-glucuronide; 1-OH-midazolam; 2-Dehydro-3-deoxy-D-gluconate; 2-Demethylmenaquinone 8; 2-hydroxy-atorvastatin-acid / ortho-hydroxy-atorvastatin acid; 2-hydroxy-atorvastatin-acyl-glucuronide; 2-hydroxy-atorvastatin-lactone / ortho-hydroxy-atorvastatin lactone; 2-hydroxy-atorvastatin-lactone-glucuronide; 2-hydroxy-S-ibuprofen; 2-hydroxy S-ibuprofen-glucuronide; 2-Oxobutanoate; 2-Hydroxycarbamazepine; 2-Hydroxy Carbamazepine Glucuronide; 2-Hydroxymetronidazole; 2-Hydroxymetronidazole Glucuronide; L-dopa; 3-hydroxy S-ibuprofen; 3-hydroxy S-ibuprofen-glucuronide; 3-methoxy-acetaminophen; 3-Hydroxycarbamazepine; 3-Hydroxy Carbamazepine Glucuronide; 3-Hydroxydesloratadine; 3-Hydroxydesloratadine Glucuronide; 3-Hydroxy N-Desethylamiodarone (3-Hydroxy_MDEA) (M8); 3-Hydroxy N-Desethylamiodarone Glucuronide (3-Hydroxy_MDEA_Glc) (M15); 3-Hydroxymorphinan; 3-Hydroxymorphinan O-Glucuronide; 4-Aminobutanoate; 4-Aminobenzoate; 4-Dehydroxytempol; 4-Dehydroxytempol 1-O-Glucuronide; 4-OH-midazolam-glucuronide; 4-Hydroxydiclofenac; 4-Hydroxydiclofenac Glucuronide; 4-Hydroxybenzyl Ketoprofen; 4-Hydroxybenzyl Ketoprofen Glucuronide; 4-Hydroxy Levamisole (M1); 4-Hydroxy Levamisole Glucuronide; 4-Hydroxymethamphetamine; 4-Hydroxymethamphetamine Glucuronide; 4-Hydroxypropanolol; 4-Hydroxypropranolol Glucuronide; 4-Hydroxytriazolam; 4-Hydroxy Triazolam Glucuronide; 4-Hydroxyvoriconazole; 4-Hydroxyvoriconazole Glucuronide; 4-OH-midazolam; 5-Aminosalicylic Acid (Mesalamine); 5-Fluorouracil; 5-Methyltetrahydrofolate; 5-Hydroxy-Sulfapyridine; 5-Hydroxy-Sulfapyridine-O-Glucuronide; 5-hydroxy-fluvastatin; 5-hydroxy-fluvastatin-glucuronide; 6-beta-OH-gliclazide; 6-beta-OH-gliclazide-glucuronide; 6-hydroxy-fluvastatin; 6-hydroxy-fluvastatin-glucuronide; 7-Aminoclonazepam; 7-beta-OH-gliclazide; 7-beta-OH-gliclazide-glucuronide; 7-Dehydrochenodeoxycholate; 3alpha,12alpha-Dihydroxy-7-oxo-5beta-cholanate; 7-hydroxy-Efavirenz; 7-hydroxy-Efavirenz Glucuronide; 8,14-Dihydroxyefavirenz; 8,14-Dihydroxyefavirenz Glucuronide; 8-hydroxy-Efavirenz; 8-hydroxy-Efavirenz Glucuronide; chenodeoxycholate; L-cysteate(1-); N-Hydroxylated Phenacetin; N-Hydroxylated Phenacetin Glucuronide; R-6-Hydroxywarfarin; R-6-Hydroxywarfarin Glucuronate; R-7-Hydroxywarfarin; R-7-Hydroxy Warfarin Glucuronate; R-8-Hydroxywarfarin; R-8-Hydroxywarfarin Glucuronate; S-4-Hydroxywarfarin; S-4-Hydroxywarfarin Glucuronate; S-6-Hydroxywarfarin; S-6-Hydroxywarfarin Glucuronate; Acetate; N-Acetyl-5-Aminosalicylic Acid; Acetyl 4-Aminobenzoylglycine; Acetyl 4-Aminobenzoylglycine Glucuronide; Acetaldehyde; N-acetyl-D-glucosamine; N-Acetylisoniazid; acetaminophen/ paracetamol; Acetaminophen Glucuronide; Acetaminophen glucuronide; Adenosine; Adenosylcobalamin; 2-Oxoglutarate; D-alanine; L-alanine; L-alanyl-L-aspartate; L-alanyl-L-glutamine; L-alanyl-L-glutamate; L-alanylglycine; L-alanyl-L-histidine; L-alanyl-L-leucine; L-alanyl-L-threonine; Allantoin; 4-Hydroxyalprazolam; 4-Hydroxyalprazolam Glucuronide; Alpha-Hydroxyalprazolam; Alpha-Hydroxyalprazolam Glucuronide; Desmethylalfentanil (AM14); Desmethylalfentanil Glucuronide (AM14 Glucuronide); AM1c (cyclosporine); AM1c-glucuronide (cyclosporine); N-(4-Hydroxyphenyl)Propanamide (AM5); N-(4-Hydroxyphenyl)Propanamide Glucuronide (AM5 Glucuronide); Desmethylnoralfentanil (AM6); Desmethylnoralfentanil Glucuronide (AM6 Glucuronide); Amiodarone; Carboxylamiodarone (M12); Carboxylamiodarone Glucuronide (M19); Amiodarone Glucuronide (M16); 4-Aminobenzoylglycine; 4-Aminobenzoylglycine Glucuronide; Oxidation Product Of M3 M6; Amantadine M6 Glucuronide; 7-Amino Nitrozepam; L-arabinose; Arbutin; L-arginine; L-asparagine; arsenite; arsenate; L-aspartate; atorvastatin-acid; atorvastatin-acyl-glucuronide / G2; atorvastatin-ether-glucuronide -G1; atorvastatin-lactone; atorvastatin-lactone-ether-glucuronide / G3; (Bis-(P-Hydroxyphenyl)-Pyridyl-2-Methane; Bis-(P-Hydroxy-Phenyl)-Pyridyl-2-Methane Glucuronide; BILR 355; BILR M10; BILR M12; BILR M14; BILR M15; BILR M16.
Boundary reactions, extracellular space, both ways: BILR M7; Bosentan; Bosentan Glucuronide; Biotin; butanesulfonate; benzoate; Benzoic Acid Glucuronide; Benzamide; calcium(2+); S-carboxy ibuprofen; S-carboxy ibuprofen glucuronide; Cob(I)alamin; Cob(II)alamin; Carbamazepine; Carbamazepine Glucuronide; Cadmium; CD6168; CD6168 Glucuronide; L-cysteinylglycine; Chloramphenicol; Chloramphenicol 3-Glucuronide; Choline; Cholate; Citrate; Chloride; Celecoxib; Carboxycelecoxib; Carboxycelecoxib Glucuronide; Celecoxib Glucuronide; Clopidogrel Carboxylic Acid; Clopidogrel Acyl-Beta-D-Glucuronide; Carbon dioxide; Co2+; L-Carnitine; cerivastatin-M1; cerivastatin-M23; cytosine; crotonobetaine; Cu2+; cerivastatin-M1-glucuronide; cerivastatin-M23-glucuronide; Cyanate; Cytidine; Clonazepam; Deaminated Amiodarone (M5); Deaminated Amiodarone Glucuronide (M14); 2-deoxyadenosine; Diclofenac; Diclofenac Acyl Glucuronide; deoxycholic acid; Deoxycytidine; Di-N-Desethylamiodarone (DDEA); Di-N-Desethylamiodarone Glucuronide Conjugate (DDEA_Glc); Desmethylastemizole; Desmethylastemozole Glucuronide; Gemcitabine; 2,2-Difluorodeoxyuridine; glycochenodeoxycholate; Deoxyguanosine; 2,3-dihydroxicinnamic acid; 3-(2,3-Dihydroxyphenyl)propanoate; Digoxin; Digoxin 16-Glucuronide; Deoxyinosine; Deleobuvir; Deleobuvir Glucuronide; Dimethylamine; Dimethyl sulfide; Dimethyl sulfoxide; 5-O-Desmethyl Donepezil; 6-O-Desmethyldonepezil; Donepezil Metabolite M11; Donepezil Metabolite M12; Donepezil Metabolite M13; Donepezil Metabolite M14; Donepezil Metabolite M9; Etravarine Dihydroxylated (M4, M5, M6); Etravarine Dihydroxylated Glucuronide; Dihydroxyvoriconazole; Dihydroxyvoriconazole Glucuronide; Dopamine; 2-deoxy-D-ribose; Deoxyuridine; Dextrorphan; Dextrorphan O-Glucuronide; Efavirenz; Efavirenz Glucuronide; Eltrombopag; Eltrombopag Glucuronide (M2); Eltrombopag M3 (Glucuronide Conjugate); Eltrombopag M4 (Glucuronide Conjugate); Estradiol c; 17beta-estradiol 3-glucosiduronic acid; Estriol c; 16-Glucuronide-estriol; Estrone cytosol; estrone 3-glucosiduronic acid; Ethanolamine; ethanesulfonate; Ethanol; Ezetimibe; Ezetimibe Glucuronide; formaldehyde; 5-Fluorocytosine; Fe2+; Fe3+; Ferrichrome; Folate; Formate; D-Fructose; D-Fructuronate; L-Fucose 1-phosphate; Fumarate; fluvastatin; fluvstatin-glucuronide; des-isopropyl-dihydro-fluvastatin-tetranor; des-isopropyl-dihydro-fluvastatin-tetranor-glucuronide; D-Glucose 6-phosphate; D-Galactose; D-Galactarate; D-Galactonate; galactitol; D-Galacturonate; D-Glucosamine; gamma-butyrobetaine; glycocholate; glucuronide-conjugate of 3-methoxy-acetaminophen; D-glucose; D-gluconate; D-glucarate(2-); D-glucuronate; L-glutamine; Galantamine; Galantamine Glucuronide; L-glutamate; Glycine; Glycyl-L-asparagine; Glycyl-L-aspartate; glycine betaine; Glycerol; Glycerol 3-phosphate; Gly-Cys; Glycyl-L-glutamine; Glycyl-L-glutamate; Glycylleucine; Glycyl-L-methionine; Glycylphenylalanine; Glycylproline; Glycyl-L-tyrosine; Gemfibrozil.
Boundary reactions, extracellular space, both ways: Gemfibrozil 1-O-Beta-Glucuronide; Gemfibrozil M1 (4-Ring Hydroxylated Metabolite); Gemfibrozil M2 (Benzyl Alcohol Metabolite); Gemfibrozil M3 (Benzoic Acid Metabolite); M3 Glucuronide; M2 Glucuronide; M1 Glucuronide; Guanosine; glucuronide-thiomethyl-acetaminophen conjugate; proton; Hydrogen; Water; Hexadecanoate (n-C16:0); hexanesulfonate; Hg2+; L-histidine; Hesperetin; Hesperetin 3,7-Diglucuronide; Hesperetin 3-O-Glucuronide (Aglycone Of Hesperidin); Hesperetin 3-O-Sulfate; Hesperetin 3-O-Glucuronide 7-Sulfate; Hesperetin 7-O-Glucuronide (Aglycone Of Hesperidin); Hesperetin 7-O-Sulfate; Hesperetin 7-O-Glucuronide 3-Sulfate; Hypoxanthine; ibuprofen-S; ibuprofen acyl glucuronide; L-Idonate; L-isoleucine; Indomethacin; Indomethacin Glucuronide; indole-3-acetate; Indole; Inosine; Indinavir; Indanyl Glucuronide M1; Isethionic acid; Isoniazid; Isosorbide 5-Mononitrate; Isosorbide 5-Mononitrate 2-Beta-D-Glucuronide; potassium; Ketoprofen (2-(3-Benzoylphenyl)Propionic Acid); Ketoprofen Glucuronide; D-lactate; L-lactate; Lactulose; Lactose; L-leucine; Losartan-E3174/ losartan-M6; Losartan; Losartan-N1-glucuronide; Losartan-M4 (glucuronide derivative); Losartan-N2-glucuronide / Losartan-M7; L-lysine; L-malate; Maltose; Maltohexaose; maltotriose; D-Mannose; D-Mannose 6-phosphate; mannotriose (beta-1,4); Midazolam; Midazolam Glucuronide; Midazolam-Glucuronide; Melibiose; methanol; D-Methionine; L-methionine; L-methionyl-L-alanine; L-methionine-R-sulfoxide; L-Methionine Sulfoxide; magnesium; Misonidazole; Misonidazole Glucuronide; Mn2+; D-Mannitol; 3-(n-Morpholino)Propanesulfonic Acid; Menaquinone 7; Menaquinone 8; Morphine; Morphine 3-Glucuronide; Morphine 6-Glucuronide; methanesulfonate; Metronidazole; Metronidazole Beta-D-Glucuronide; Sodium; Nicotinate; Nicotinamide; Nitrosochloramphenicol; Ammonium; NMN; Nitrite; Nitrate; Nisoldipine (M5); Nisoldipine (M5) Glucuronide; Norverapamil; Norverapamil Glucuronide; Nitrazepam, Benzalin, Neozepam; O2; octadecanoate (n-C18:0); O-Desmethylepigalantamine; O-Desmethylepigalantamine Glucuronide; O-Desmethylgalantamine; O-Desmethylgalantamine Glucuronide; Etravarine Monohydroxylated (M1, M2, M3); Etravarine Monohydroxylated Glucuronide (M7); P-Hydroxyphenobarbital; Phenobarbital O-Glucuronide; Ornithine; oxalate(2-); phenylacetate; Lead; p-Cresol; L-phenylalanine; Protoheme; p-hydroxyphenylpropionic acid; 3-(3-Hydroxyphenyl)Propionate Glucuronide; Phenacetin Glucuronide; hydrogenphosphate; Pimelate; (R)-Pantothenate; Propionate; Diphosphate; Phenylpropanoate; L-proline; Probenecid; Probenecid Acyl Beta-D-Glucuronide; Prontosil; Prontosil Glucuronide; Propranolol; Propranolol Glucuronide; Paroxetine Mi; Paroxetine Mii; Paroxetine Mii Glucuronide; Paroxetine Mi Glucuronide; Putrescine; pitavastatin; pitavastatin-glucuronide; pravastatin; pravastatin glucuronide; Pyridoxamine; Pyridoxal; Pyridoxine; R406; Lactam N-Glucuronide Of R406; R529; Glucuronide R529; R788 (Fostamatinib); Regorafenib; regorafenib-N-ß-glucuronide.
Boundary reactions, extracellular space, both ways: Repaglinide; Repaglinide Acyl-Beta-D-Glucuronide; D-ribose; Riboflavin; SKF 104557 (N-Despropyl Ropinirole); SKF 104557 Carbamyl Glucuronide; SKF 96990; SKF 96990 Glucuronide; Hydroxy Ropinirole; SKF 89124 Glucuronide; rosuvastatin; rosuvastatin-glucuronide; Salicin; Sb-611855 (Intermediate Of M3); Sb_Y (Intermediate Of M4); D-glucitol; SCH 488128; SCH 57871; SCH 57871 Glucuronide; selenate; selenite; D-serine; L-serine; Nw 1689 (N-Dealkylated Safinamide); Nw 1689 Acyl Glucuronide; Sulfathiazole; Sulfathiazole Glucuronide; Siroheme; simvastatin-acyl-glucuronide; 2-Sulfamoylacetylphenol; 2-Sulfamoylacetylphenol Glucuronide; simvastatin dihydroxy acid form; SN-38; SN38 glucuronide; sulfate; Spermidine; Sulfinpyrazone; Sulfinpyrazone Glucuronide; Sulfinpyrazone Sulfone; Sulfinpyrazone Sulfone Glucuronide; Sitagliptin; Sitagliptin M3 (Ether Glucuronide Conjugate Of A Hydroxylated Derivative); Sitagliptin M4 (N-Carbomyl Glucuronide Conjugate); Succinate; Sucrose; sulfoacetate; D-Tagaturonate; N-(2-Methyl-3-Chlorophenyl)-Anthranilic Acid; Taurine; taurocholate; taurochenodeoxycholate; Taurodeoxycholic acid; Troglitazone; Troglitazone Glucuronide; 5,6,7,8-Tetrahydrofolate; Thiamin; L-threonine; thiomethyl-sulphoxide-conjugate-acetaminophen; Thymidine; Tolfenamic Acid; Tolfenamic Acid 1A; Tolfenamic Acid 1B; Tolfenamic Acid 1X; Tolfenamic Acid 2; Tolfenamic Acid 2A; Tolfenamic Acid 3; Tolfenamic Acid 4; N-(2-Hydroxymethyl-3-Chlorophenyl)-Anthranilic Acid; N-(2-Hydroxymethyl-3-Chloro-4-Hydroxyphenyl)-Anthranilic Acid; N-(2-Formyl-3-Chlorophenyl) Anthranilic Acid; N-(2-Methyl-3- Chloro-4-Hydroxyphenyl)-Anthranilic Acid; Tolfenamic Acid M4A; N-(2-Methyl-3-Chloro-5-Hydroxyphenyl)-Anthranilic Acid; Tolfenamic Acid M5A; Tolfenamic Acid M5B; N-(2-Carboxy-3-Chlorophenyl)-Anthranilic Acid; N-(2-Methyl-3-Chloro-4-Metoxyphenyl)-Anthranilic Acid; Telmisartan; Telmisartan Glucuronide; trimethylamine; thiomethyl-conjugate-acetaminophen; Trimethylamine N-oxide; Tolcapone; Tolcapone N-Acetyl Amino Metabolite; Tolcapone N-Acetyl Amino Glucuronide; Tolcapone Amine Derivative; Tolcapone Amine Glucuronide; Tolcapone 3-Beta-D-Glucuronide; Tempol 1-O-Glucuronide And 4-O-Glucoside; Tempol 4-O-Glucoside; Tempol 4-O-Glucuronide; Tempol Hydroxylamine; Trehalose; L-tryptophan; thiomethyl-sulphoxide-acetaminophen-glucuronide; thiosulfate(2-); tetradecanoate (n-C14:0); L-tyrosine; uracil; Uridine; L-valine; Xanthine; aldehydo-D-xylose; Zinc.

Genes: ECEC4448_RS25045, ECEC4448_RS21150, WP_000016225.1, WP_000761774.1, ECEC4448_RS21390, WP_000761825.1, WP_000918827.1, WP_000833628.1, ECEC4448_RS25035, WP_000072067.1, ECEC4448_RS17960, ECEC4448_RS01670, ECEC4448_RS04330, ECEC4448_RS26300, ECEC4448_RS29465, WP_000290823.1, ECEC4448_RS27060, WP_000126695.1, WP_001460986.1, ECEC4448_RS32650, ECEC4448_RS29045, ECEC4448_RS00465, WP_001276128.1, ECEC4448_RS25050, WP_000059116.1, ECEC4448_RS25640, WP_001281251.1, ECEC4448_RS16595, ECEC4448_RS08280, WP_001295576.1, ECEC4448_RS10335, ECEC4448_RS03505, ECEC4448_RS21220, ECEC4448_RS22545, ECEC4448_RS02490, ECEC4448_RS12875, ECEC4448_RS22650, ECEC4448_RS22640, ECEC4448_RS22625, ECEC4448_RS22015, ECEC4448_RS24405, ECEC4448_RS21385, ECEC4448_RS22205, ECEC4448_RS17915, ECEC4448_RS22010, ECEC4448_RS22600, ECEC4448_RS22590, ECEC4448_RS22595, ECEC4448_RS22620, ECEC4448_RS24410, ECEC4448_RS06020, ECEC4448_RS13745, ECEC4448_RS01690, ECEC4448_RS08230, ECEC4448_RS22655, ECEC4448_RS27810, ECEC4448_RS22605, ECEC4448_RS21910, ECEC4448_RS22560, ECEC4448_RS22555, ECEC4448_RS22585, ECEC4448_RS26575, ECEC4448_RS18940, ECEC4448_RS12860, ECEC4448_RS00860, ECEC4448_RS22615, ECEC4448_RS22580, ECEC4448_RS22885, ECEC4448_RS22705, ECEC4448_RS13695, ECEC4448_RS25055, ECEC4448_RS26305, ECEC4448_RS07525, ECEC4448_RS02495, ECEC4448_RS12865, ECEC4448_RS04340, ECEC4448_RS06200, ECEC4448_RS03830, ECEC4448_RS00845, ECEC4448_RS19325, ECEC4448_RS24045, ECEC4448_RS26580, ECEC4448_RS18925, ECEC4448_RS27815, ECEC4448_RS22520, ECEC4448_RS12465, ECEC4448_RS22210, ECEC4448_RS28100, ECEC4448_RS15675, ECEC4448_RS26570, ECEC4448_RS22485, WP_000004459.1, ECEC4448_RS18445, ECEC4448_RS22570, ECEC4448_RS22530, ECEC4448_RS22700, ECEC4448_RS22565, ECEC4448_RS01595, ECEC4448_RS22540, ECEC4448_RS27445, ECEC4448_RS22610, ECEC4448_RS22630, ECEC4448_RS22535, ECEC4448_RS12880, ECEC4448_RS22575, ECEC4448_RS27800, ECEC4448_RS24040, ECEC4448_RS22645, ECEC4448_RS22635, ECEC4448_RS12890, ECEC4448_RS21930, WP_001031058.1, WP_000239733.1, ECEC4448_RS25060, ECEC4448_RS18930, ECEC4448_RS22525, ECEC4448_RS17070, ECEC4448_RS21340, ECEC4448_RS26585, WP_000437371.1, ECEC4448_RS21395, ECEC4448_RS18740, ECEC4448_RS26590